Histidine metabolism in an organism or community that the file does not name
Subsystem of iCW773 (kaistsystemsbiology/MEResource), a genome-scale metabolic model of an organism or community that the file does not name. It holds 10 reactions and 12 genes.
The model file names no subsystems; reactions are grouped by the subsystem or pathway that their identifiers have in BiGG, VMH, KEGG or MetaCyc, so a group may be only a fragment of its pathway.

- ATP + alpha-D-Ribose 5-phosphate <-> AMP + H+ + 5-Phospho-alpha-D-ribose 1-diphosphate in the cytoplasm. phosphoribosylpyrophosphate synthetase (EC 2.7.6.1), encoded by cg1075 [g425].
- ATP + 5-Phospho-alpha-D-ribose 1-diphosphate -> Diphosphate + 1-(5-Phosphoribosyl)-ATP in the cytoplasm. ATP phosphoribosyltransferase (EC 2.4.2.17), encoded by cg1698 [g240].
- H2O + 1-(5-Phosphoribosyl)-ATP -> H+ + Diphosphate + 1-(5-Phosphoribosyl)-AMP in the cytoplasm. phosphoribosyl-ATP pyrophosphatase (EC 3.6.1.31), encoded by cg1699 [g237].
- H2O + 1-(5-Phosphoribosyl)-AMP -> 1-(5-Phosphoribosyl)-5-[(5-phosphoribosylamino)methylideneamino]imidazole-4-carboxamide in the cytoplasm. phosphoribosyl-AMP cyclohydrolase (EC 3.5.4.19), encoded by cg2296 [g241].
- 1-(5-Phosphoribosyl)-5-[(5-phosphoribosylamino)methylideneamino]imidazole-4-carboxamide <-> 5-[(5-phospho-1-deoxyribulos-1-ylamino)methylideneamino]-1-(5-phosphoribosyl)imidazole-4-carboxamide in the cytoplasm. 1-(5-phosphoribosyl)-5-[(5-phosphoribosylamino)methylideneamino)imidazole-4-carboxamide isomerase (EC 5.3.1.16), encoded by cg2299 [g234].
- L-Glutamine + 5-[(5-phospho-1-deoxyribulos-1-ylamino)methylideneamino]-1-(5-phosphoribosyl)imidazole-4-carboxamide -> 5-Amino-1-(5-Phospho-D-ribosyl)imidazole-4-carboxamide + D-erythro-1-(Imidazol-4-yl)glycerol 3-phosphate + L-Glutamate + H+ in the cytoplasm. Imidazole-glycerol-3-phosphate synthase (EC 2.4.2.-, 4.1.3.-, 4.3.2.), encoded by cg2297 [g238] and cg2300 [g239].
- D-erythro-1-(Imidazol-4-yl)glycerol 3-phosphate -> H2O + 3-(Imidazol-4-yl)-2-oxopropyl phosphate in the cytoplasm. imidazoleglycerol-phosphate dehydratase (EC 4.2.1.19), encoded by cg2303 [g235].
- L-Glutamate + 3-(Imidazol-4-yl)-2-oxopropyl phosphate -> 2-Oxoglutarate + L-Histidinol phosphate in the cytoplasm. histidinol-phosphate transaminase (EC 2.6.1.9), encoded by cg0267 [g382] or cg2304 [g383].
- H2O + L-Histidinol phosphate -> L-Histidinol + Phosphate in the cytoplasm. histidinol-phosphatase (EC 3.1.3.15), encoded by cg0910 [g242].
- H2O + L-Histidinol + 2 NAD+ -> 3 H+ + L-Histidine + 2 NADH in the cytoplasm. histidinol dehydrogenase (EC 1.1.1.23), encoded by cg2305 [g236].